# alpha-Linolenic acid metabolism - Xanthomonas oryzae pv. oryzae PXO86
KEGG pathway xoy00592
Organism: Xanthomonas oryzae pv. oryzae PXO86 (Prokaryotes > Bacteria > other Gammaproteobacteria > Xanthomonas)
Projected from a reference pathway through KEGG orthologs, so not all of it need apply to this organism.
Class: Metabolism > Lipid metabolism

## Reactions
* 3-Oxo-OPC8-CoA => OPC6-CoA. OPC6-CoA + Acetyl-CoA <=> CoA + 3-Oxo-OPC8-CoA (R07891, EC 2.3.1.16). Catalysed by acetyl-CoA acyltransferase: AZ54_11455.
* 3-Oxo-OPC6-CoA => OPC4-CoA. OPC4-CoA + Acetyl-CoA <=> CoA + 3-Oxo-OPC6-CoA (R07895, EC 2.3.1.16). Catalysed by acetyl-CoA acyltransferase: AZ54_11455.
* 3-Oxo-OPC4-CoA => (+)-7-Isojasmonic acid CoA. (+)-7-Isojasmonic acid CoA + Acetyl-CoA <=> CoA + 3-Oxo-OPC4-CoA (R07899, EC 2.3.1.16). Catalysed by acetyl-CoA acyltransferase: AZ54_11455.
* Phosphatidylcholine => (9Z,12Z,15Z)-Octadecatrienoic acid. Phosphatidylcholine + H2O <=> 1-Acyl-sn-glycero-3-phosphocholine + (9Z,12Z,15Z)-Octadecatrienoic acid (R07859, EC 3.1.1.4). Catalysed by phospholipase A1/A2: AZ54_12855.
* Phosphatidylcholine => (9Z,12Z,15Z)-Octadecatrienoic acid. Phosphatidylcholine + H2O <=> 2-Acyl-sn-glycero-3-phosphocholine + (9Z,12Z,15Z)-Octadecatrienoic acid (R07860, EC 3.1.1.32). Catalysed by phospholipase A1/A2: AZ54_12855.
